470145.6 (emmamglass/ProbioticsAndWomensHealth): D-Glutamine and D-glutamate metabolism
Organism: Phocaeicola coprocola DSM 17136
3 reactions and 3 genes.
The model file names no subsystems; reactions are grouped by the subsystem or pathway that their identifiers have in BiGG, VMH, KEGG or MetaCyc, so a group may be only a fragment of its pathway.
Identifiers like bsa:Bacsa_2090 are KEGG genes, often of other species, which seem to stand in for this genome's matching genes.

1. Glutamate Racemase (rxn00193_c), EC 5.1.1.3
   L-Glutamate <=> D-Glutamate  (cytosol)
   Genes: bsa:Bacsa_2090

2. UDP-N-acetylmuramoyl-L-alanine:D-glutamate ligase(ADP-forming) (rxn02008_c), EC 6.3.2.9
   UDP-N-acetylmuramoyl-L-alanine + D-Glutamate + ATP => UDP-N-acetylmuramoyl-L-alanyl-D-glutamate + ADP + Phosphate + H+  (cytosol)
   Genes: bsa:Bacsa_2033

3. UDP-N-acetylmuramate:L-alanine ligase (ADP-forming) (rxn02286_c), EC 6.3.2.8
   ATP + L-Alanine + UDP-MurNAc => ADP + Phosphate + H+ + UDP-N-acetylmuramoyl-L-alanine  (cytosol)
   Genes: bsa:Bacsa_2030

Genes: bsa:Bacsa_2033, bsa:Bacsa_2090, bsa:Bacsa_2030